A KEGG organism pathway
Organism: Photorhabdus laumondii subsp. laumondii DSPV002N (Prokaryotes > Bacteria > Enterobacteria > Photorhabdus)
The steps and any description are KEGG's general ones. This genome's genes are matched to them by orthology.
Only part of this genome's gene assignments is listed here.

## Reactions
L-Tyrosine => L-Tyrosyl-tRNA(Tyr). ATP + L-Tyrosine + tRNA(Tyr) <=> AMP + Diphosphate + L-Tyrosyl-tRNA(Tyr) (R02918, EC 6.1.1.1). Catalysed by tyrosyl-tRNA synthetase: A4R40_00975, A4R40_12905.
L-Alanine => L-Alanyl-tRNA. ATP + L-Alanine + tRNA(Ala) <=> AMP + Diphosphate + L-Alanyl-tRNA (R03038, EC 6.1.1.7). Catalysed by alanyl-tRNA synthetase: A4R40_00930, A4R40_06175.
L-Arginine => L-Arginyl-tRNA(Arg). ATP + L-Arginine + tRNA(Arg) <=> AMP + Diphosphate + L-Arginyl-tRNA(Arg) (R03646, EC 6.1.1.19). Catalysed by arginyl-tRNA synthetase: A4R40_10495.
L-Asparagine => L-Asparaginyl-tRNA(Asn). ATP + L-Asparagine + tRNA(Asn) <=> AMP + Diphosphate + L-Asparaginyl-tRNA(Asn) (R03648, EC 6.1.1.22). Catalysed by asparaginyl-tRNA synthetase: A4R40_08840.
L-Asparaginyl-tRNA(Asn) => L-Aspartyl-tRNA(Asn). L-Asparaginyl-tRNA(Asn) + L-Glutamate + Orthophosphate + ADP <=> L-Aspartyl-tRNA(Asn) + L-Glutamine + ATP + H2O (R04212, EC 6.3.5.6). Catalysed by aspartyl-tRNA(Asn)/glutamyl-tRNA(Gln) amidotransferase subunit A: A4R40_11030.
L-Cysteine => L-Cysteinyl-tRNA(Cys). ATP + L-Cysteine + tRNA(Cys) <=> AMP + Diphosphate + L-Cysteinyl-tRNA(Cys) (R03650, EC 6.1.1.16). Catalysed by cysteinyl-tRNA synthetase: cysS (A4R40_18930).
L-Glutamine => Glutaminyl-tRNA. ATP + L-Glutamine + tRNA(Gln) <=> AMP + Diphosphate + Glutaminyl-tRNA (R03652, EC 6.1.1.18). Catalysed by glutaminyl-tRNA synthetase: A4R40_06590.
Glutaminyl-tRNA => L-Glutamyl-tRNA(Gln). Glutaminyl-tRNA + L-Glutamate + Orthophosphate + ADP <=> L-Glutamyl-tRNA(Gln) + L-Glutamine + ATP + H2O (R03905, EC 6.3.5.7). Catalysed by aspartyl-tRNA(Asn)/glutamyl-tRNA(Gln) amidotransferase subunit A: A4R40_11030.
Glycine => Glycyl-tRNA(Gly). ATP + Glycine + tRNA(Gly) <=> AMP + Diphosphate + Glycyl-tRNA(Gly) (R03654, EC 6.1.1.14). Catalysed by glycyl-tRNA synthetase alpha chain: A4R40_01425; glycyl-tRNA synthetase beta chain: glyS (A4R40_01430).
L-Histidine => L-Histidyl-tRNA(His). ATP + L-Histidine + tRNA(His) <=> AMP + Diphosphate + L-Histidyl-tRNA(His) (R03655, EC 6.1.1.21). Catalysed by histidyl-tRNA synthetase: hisS (A4R40_06880).
L-Isoleucine => L-Isoleucyl-tRNA(Ile). ATP + L-Isoleucine + tRNA(Ile) <=> AMP + Diphosphate + L-Isoleucyl-tRNA(Ile) (R03656, EC 6.1.1.5). Catalysed by isoleucyl-tRNA synthetase: ileS (A4R40_02935).
L-Leucine => L-Leucyl-tRNA. ATP + L-Leucine + tRNA(Leu) <=> AMP + Diphosphate + L-Leucyl-tRNA (R03657, EC 6.1.1.4). Catalysed by leucyl-tRNA synthetase: leuS (A4R40_06485).
L-Lysine => L-Lysyl-tRNA. ATP + L-Lysine + tRNA(Lys) <=> AMP + Diphosphate + L-Lysyl-tRNA (R03658, EC 6.1.1.6). Catalysed by lysyl-tRNA synthetase, class I: A4R40_19530; lysyl-tRNA synthetase, class II: lysS (A4R40_17650).
L-Methionine => L-Methionyl-tRNA. ATP + L-Methionine + tRNA(Met) <=> AMP + Diphosphate + L-Methionyl-tRNA (R03659, EC 6.1.1.10). Catalysed by methionyl-tRNA synthetase: metG (A4R40_07870), A4R40_21150.
L-Methionyl-tRNA + 10-Formyltetrahydrofolate <=> Tetrahydrofolate + N-Formylmethionyl-tRNA (R03940, EC 2.1.2.9). Catalysed by methionyl-tRNA formyltransferase: A4R40_07100, fmt (A4R40_23325), A4R40_24015.
L-Phenylalanine => L-Phenylalanyl-tRNA(Phe). ATP + L-Phenylalanine + tRNA(Phe) <=> AMP + Diphosphate + L-Phenylalanyl-tRNA(Phe) (R03660, EC 6.1.1.20). Catalysed by phenylalanyl-tRNA synthetase alpha chain: A4R40_13270; phenylalanyl-tRNA synthetase beta chain: pheT (A4R40_13265).
L-Proline => L-Prolyl-tRNA(Pro). ATP + L-Proline + tRNA(Pro) <=> AMP + Diphosphate + L-Prolyl-tRNA(Pro) (R03661, EC 6.1.1.15). Catalysed by prolyl-tRNA synthetase: A4R40_03430.
L-Serine => L-Seryl-tRNA(Ser). ATP + L-Serine + tRNA(Ser) <=> AMP + Diphosphate + L-Seryl-tRNA(Ser) (R03662, EC 6.1.1.11). Catalysed by seryl-tRNA synthetase: A4R40_08120.
L-Threonine => L-Threonyl-tRNA(Thr). ATP + L-Threonine + tRNA(Thr) <=> AMP + Diphosphate + L-Threonyl-tRNA(Thr) (R03663, EC 6.1.1.3). Catalysed by threonyl-tRNA synthetase: thrS (A4R40_13290).
L-Tryptophan => L-Tryptophanyl-tRNA(Trp). ATP + L-Tryptophan + tRNA(Trp) <=> AMP + Diphosphate + L-Tryptophanyl-tRNA(Trp) (R03664, EC 6.1.1.2). Catalysed by tryptophanyl-tRNA synthetase: A4R40_00415.
L-Valine => L-Valyl-tRNA(Val). ATP + L-Valine + tRNA(Val) <=> AMP + Diphosphate + L-Valyl-tRNA(Val) (R03665, EC 6.1.1.9). Catalysed by valyl-tRNA synthetase: A4R40_22195.
L-Aspartate => L-Aspartyl-tRNA(Asp). tRNA(Asp) + L-Aspartate + ATP <=> L-Aspartyl-tRNA(Asp) + Diphosphate + AMP (R05577, EC 6.1.1.12). Catalysed by aspartyl-tRNA synthetase: A4R40_10565.
L-Glutamate => L-Glutamyl-tRNA(Glu). tRNA(Glu) + L-Glutamate + ATP <=> L-Glutamyl-tRNA(Glu) + Diphosphate + AMP (R05578, EC 6.1.1.17). Catalysed by glutamyl-tRNA synthetase: gltX (A4R40_07010).
L-Serine => L-Seryl-tRNA(Sec). ATP + L-Serine + tRNA(Sec) <=> AMP + Diphosphate + L-Seryl-tRNA(Sec) (R08218, EC 6.1.1.11). Catalysed by seryl-tRNA synthetase: A4R40_08120.
L-Seryl-tRNA(Sec) => L-Selenocysteinyl-tRNA(Sec). L-Seryl-tRNA(Sec) + Selenophosphoric acid <=> L-Selenocysteinyl-tRNA(Sec) + Orthophosphate (R08219, EC 2.9.1.1). Catalysed by L-seryl-tRNA(Ser) seleniumtransferase: A4R40_24325.

## Other genes on the map
A4R40_10145: tRNA-Cys [K14222]
A4R40_23055: tRNA-His [K14226]
A4R40_21805: tRNA-Ile [K14227]

Name of this pathway: Aminoacyl-tRNA biosynthesis - Photorhabdus laumondii subsp. laumondii DSPV002N
KEGG pathway plum00970
Class: Genetic Information Processing > Translation
